Transport, Outer Membrane in Escherichia coli str. K-12 substr. MG1655
Subsystem of EX_glc__D_e10.0-EX_ade_e8.33Context_Model (extrevaro/e-merlin), a genome-scale metabolic model of Escherichia coli str. K-12 substr. MG1655. It holds 9 reactions and 8 genes.
The model file names no subsystems; reactions are grouped by the subsystem or pathway that their identifiers have in BiGG, VMH, KEGG or MetaCyc, so a group may be only a fragment of its pathway.

1. N-acetylneuraminate transport via diffusion (extracellular to periplasm)
   N-Acetylneuraminate [extracellular space] ⇌ N-Acetylneuraminate [periplasm]
   Genes: ompF or ompC or nanC

2. Cob(1)alamin transport via ton system (extermal)
   Cob(I)alamin [extracellular space] + H+ [periplasm] → Cob(I)alamin [periplasm] + H+ [cytosol]
   Genes: tonB and exbD and exbB and btuB

3. Fatty acid (dodecanoate) transport via facilitated irreversible diffusion (extracellular to periplasm)
   Dodecanoate (n-C12:0) [extracellular space] → Dodecanoate (n-C12:0) [periplasm]
   Genes: fadL

4. Hexadecanoate transport via facilitated irreversible diffusion (extracellular to periplasm)
   Hexadecanoate (n-C16:0) [extracellular space] → Hexadecanoate (n-C16:0) [periplasm]
   Genes: fadL

5. Hexadecenoate transport via facilitated irreversible diffusion (extracellular to periplasm)
   Hexadecenoate (n-C16:1) [extracellular space] → Hexadecenoate (n-C16:1) [periplasm]
   Genes: fadL

6. Octadecanoate transport via facilitated irreversible diffusion (extracellular to periplasm)
   Octadecanoate (n-C18:0) [extracellular space] → Octadecanoate (n-C18:0) [periplasm]
   Genes: fadL

7. Octadecenoate (n-C18:1) transport via facilitated irreversible diffusion (extracellular to periplasm)
   Octadecenoate (n-C18:1) [extracellular space] → Octadecenoate (n-C18:1) [periplasm]
   Genes: fadL

8. Tetradecanoate transport via facilitated irreversible diffusion (extracellular to periplasm)
   Tetradecanoate (n-C14:0) [extracellular space] → Tetradecanoate (n-C14:0) [periplasm]
   Genes: fadL

9. Tetradecenoate transport via facilitated irreversible diffusion (extracellular to periplasm)
   Tetradecenoate (n-C14:1) [extracellular space] → Tetradecenoate (n-C14:1) [periplasm]
   Genes: fadL

Genes: ompF, ompC, nanC, tonB, exbD, exbB, btuB, fadL